Inositol phosphate metabolism in Escherichia coli KTE176
Subsystem of AGORA2 Escherichia coli KTE176, a genome-scale metabolic model of Escherichia coli KTE176, version 2.01. It holds 11 reactions and 10 genes.

1. 1-Phosphatidyl-1D-Myo-Inositol-3, 4-Bisphosphate 4-Phosphohydrolase, EC 3.1.3.66
   H2O + 1-phosphatidyl-1D-myo-inositol 3,4-bisphosphate(5-) => 1-phosphatidyl-1D-myo-inositol 3-phosphate(3-) + phosphate  (cytosol)
   Genes: WKS_RS01705
   Rhea 17196; KEGG R07299

2. Inositol-1, 4, 5-Trisphosphate 3-Kinase
   ATP + 1D-myo-inositol 1,4,5-trisphosphate(6-) => ADP + H+ + 1D-myo-inositol 1,3,4,5-tetrakisphosphate(8-)  (cytosol)
   Genes: WKS_RS18750 or WP_000570549.1
   MetaNetX MNXR101564

3. Inositol-1, 3, 4, 5-Trisphosphate 5-Phosphatase
   H2O + 1D-myo-inositol 1,3,4,5-tetrakisphosphate(8-) => 1D-myo-inositol 1,3,4-trisphosphate(6-) + phosphate  (cytosol)
   Genes: WP_000589477.1
   MetaNetX MNXR100889

4. Inositol-1, 4, 5-Trisphosphate 5-Phosphatase
   H2O + 1D-myo-inositol 1,4,5-trisphosphate(6-) => (1R,2R,3R,4R,5R,6S)-2,3,5,6-tetrahydroxy-4-(phosphonatooxy)cyclohexyl phosphate + phosphate  (cytosol)
   Genes: WP_000589477.1
   MetaNetX MNXR101565

5. Myo-Inositol 1-Phosphatase, EC 3.1.3.25
   H2O + 1D-myo-inositol 1-phosphate(2-) => myo-inositol + phosphate  (cytosol)
   Genes: WKS_RS10955
   Rhea 27673; KEGG R01185; MetaNetX MNXR101570

6. Inositol-3, 4-Bisphosphate 4-Phosphatase, EC 3.1.3.66
   H2O + 1D-myo-Inositol 3,4-bisphosphate => 1D-myo-inositol 3-phosphate(2-) + phosphate  (cytosol)
   Genes: WKS_RS01705
   MetaNetX MNXR100776

7. Myo-Inositol 3-Phosphatase, EC 3.1.3.25
   H2O + 1D-myo-inositol 3-phosphate(2-) => myo-inositol + phosphate  (cytosol)
   Genes: WKS_RS10955
   Rhea 30742; KEGG R01187; MetaNetX MNXR101574

8. Myo-Inositol 4-Phosphatase, EC 3.1.3.25
   H2O + 1D-myo-inositol 4-phosphate(2-) => myo-inositol + phosphate  (cytosol)
   Genes: WKS_RS10955
   Rhea 30738; KEGG R01186; MetaNetX MNXR101579

9. myo-Inositol-hexakisphosphate 6-phosphohydrolase
   H2O + myo-inositol hexakisphosphate(12-) <=> myo-inositol 1,3,4,5,6-pentakisphosphate(10-) + phosphate  (cytosol)
   Genes: WKS_RS23095 or WP_001132964.1

10. Phosphatidylinositol-3,4,5-trisphosphate 3-phosphohydrolase
   H2O + 1-phosphatidyl-1D-myo-inositol 3,4,5-trisphosphate(7-) <=> phosphatidylinositol 4,5-bisphosphate + phosphate  (cytosol)
   Genes: WP_000949113.1

11. ATP:1-phosphatidyl-1D-myo-inositol-4-phosphate 5-phosphotransferase
   ATP + 1-phosphatidyl-1D-myo-inositol 4-phosphate(3-) <=> ADP + H+ + phosphatidylinositol 4,5-bisphosphate  (cytosol)
   Genes: WP_000193383.1 or WP_000818618.1

Genes: WKS_RS01705, WP_000589477.1, WKS_RS18750, WP_000570549.1, WKS_RS10955, WKS_RS23095, WP_001132964.1, WP_000949113.1, WP_000193383.1, WP_000818618.1